# Fructose and mannose metabolism - Chlamydia abortus S26/3
KEGG pathway cab00051
Organism: Chlamydia abortus S26/3 (Prokaryotes > Bacteria > Chlamydiota > Chlamydia)
Genes are placed on KEGG's reference pathway by orthology. The organism may not use every step.
Class: Metabolism > Carbohydrate metabolism

Reactions:
  D-Mannose 6-phosphate <=> D-Mannose 1-phosphate (R01818, EC 5.4.2.8). Catalysed by phosphomannomutase: CAB336.
  D-Fructose 6-phosphate => D-Fructose 1,6-bisphosphate. ATP + D-Fructose 6-phosphate <=> ADP + D-Fructose 1,6-bisphosphate (R00756, EC 2.7.1.11). Catalysed by 6-phosphofructokinase 1: CAB581.
  D-Fructose 6-phosphate <=> D-Fructose 1,6-bisphosphate. Diphosphate + D-Fructose 6-phosphate <=> Orthophosphate + D-Fructose 1,6-bisphosphate (R00764, EC 2.7.1.90). Catalysed by diphosphate-dependent phosphofructokinase: CAB583.
  D-Fructose 1,6-bisphosphate <=> D-Glyceraldehyde 3-phosphate. D-Fructose 1,6-bisphosphate <=> Glycerone phosphate + D-Glyceraldehyde 3-phosphate (R01068, EC 4.1.2.13). Catalysed by fructose-bisphosphate aldolase, class I: fbaB (CAB486).
  D-Glyceraldehyde 3-phosphate <=> Glycerone phosphate (R01015, EC 5.3.1.1). Catalysed by triosephosphate isomerase (TIM): tpiA (CAB305).
  D-Fructose 1-phosphate <=> Glycerone phosphate + D-Glyceraldehyde (R02568, EC 4.1.2.13). Catalysed by fructose-bisphosphate aldolase, class I: fbaB.
